Starch and sucrose metabolism in Corynebacterium resistens DSM 45100
Subsystem of KBase model GCF_000177535.2, a genome-scale metabolic model of Corynebacterium resistens DSM 45100. It holds 6 reactions and 4 genes.
The model file names no subsystems; reactions are grouped by the subsystem or pathway that their identifiers have in BiGG, VMH, KEGG or MetaCyc, so a group may be only a fragment of its pathway.

1. ATP:alpha-D-glucose-1-phosphate adenylyltransferase (rxn00695_c0), EC 2.7.7.27
   ATP + Glucose-1-phosphate ⇌ PPi + ADPglucose  (cytosol)
   Genes: CRES_RS07515

2. Trehalose-6-phosphate phosphohydrolase (rxn02004_c0), EC 3.1.3.12
   H2O + Trehalose 6-phosphate → Phosphate + TRHL  (cytosol)
   Genes: CRES_RS01260

3. beta-D-Glucose 1-phosphate 1,6-phosphomutase (rxn01967_c0), EC 5.4.2.6
   beta-D-Glucose 1-phosphate ⇌ beta-D-Glucose 6-phosphate  (cytosol)
   Genes: CRES_RS10225

4. Amylomaltase (maltotriose) (rxn08126_c0), EC 2.4.1.25, 2.4.1.8, 3.2.1.20
   Maltose + Amylotriose ⇌ D-Glucose + Maltotetraose  (cytosol)
   Genes: CRES_RS03465

5. Amylomaltase (maltotetraose) (rxn08127_c0), EC 2.4.1.25, 2.4.1.8, 3.2.1.20
   Maltose + Maltotetraose ⇌ D-Glucose + Maltopentaose  (cytosol)
   Genes: CRES_RS03465

6. Amylomaltase (maltopentaose) (rxn08128_c0), EC 2.4.1.25, 2.4.1.8, 3.2.1.20
   Maltose + Maltopentaose ⇌ D-Glucose + Maltohexaose  (cytosol)
   Genes: CRES_RS03465